AGORA2 Streptococcus pneumoniae GA17570: Folate metabolism
Organism: Streptococcus pneumoniae GA17570
23 reactions and 17 genes.

1. 4-amino-4-deoxychorismate synthase (ADCS), EC 2.6.1.85
   chorismate + L-glutamine -> 4-amino-4-deoxychorismate + L-glutamate  (cytosol)
   Genes: 760791.3.1806_21.peg or 760791.3.645_22.peg

2. 4-aminobenzoate synthase (ADCL), EC 4.1.3.38
   4-amino-4-deoxychorismate -> 4-Aminobenzoate + H+ + Pyruvate  (cytosol)
   Genes: 760791.3.645_22.peg

3. dihydropteroate synthase (DHPS), EC 2.5.1.15
   2-Amino-4-hydroxy-6-hydroxymethyl-7,8-dihydropteridine + 4-Aminobenzoate -> Dihydropteroate + H2O  (cytosol)
   Genes: SPAR50_RS04875

4. dihydrofolate synthase (DHFS), EC 6.3.2.12
   ATP + Dihydropteroate + L-glutamate -> ADP + 7,8-Dihydrofolate + H+ + phosphate  (cytosol)
   Genes: 760791.3.194_11_19.peg or 760791.3.286_11_19.peg

5. dihydrofolate reductase (DHFOR2), EC 1.5.1.3
   7,8-Dihydrofolate + NADP+ <-> Folate + NADPH  (cytosol)
   Genes: SPAR50_RS10900

6. Dihydrofolate Reductase (DHFR), EC 1.5.1.3
   7,8-Dihydrofolate + H+ + NADPH <-> NADP+ + 5,6,7,8-Tetrahydrofolate  (cytosol)
   Genes: 760791.3.1581_12.peg

7. TetrahydrofolateL-glutamate gamma-ligase (ADP-forming) (FPGS_tm), EC 6.3.2.17
   ATP + L-glutamate + 5,6,7,8-Tetrahydrofolate -> ADP + H+ + phosphate + Tetrahydrofolyl-[Glu](2)  (cytosol)
   Genes: 760791.3.194_11_19.peg or 760791.3.286_11_19.peg

8. Formate-Tetrahydrofolate Ligase (FTHFL), EC 6.3.2.17
   ATP + Formate + 5,6,7,8-Tetrahydrofolate -> 10-Formyltetrahydrofolate + ADP + phosphate  (cytosol)
   Genes: SPAR50_RS09165

9. Folylpolyglutamate Synthetase (10Fthf) (FPGS7), EC 6.3.2.17
   10-Formyltetrahydrofolate + ATP + 4 L-glutamate -> 10-formyltetrahydrofolate-[Glu](5) + ADP + 3 H2O + H+ + phosphate  (cytosol)
   Genes: (SPAR50_RS04415 or SPAR50_RS04880) and (SPAR50_RS04880 or SPAR50_RS04415)

10. Methenyltetrahydrofolate Cyclohydrolase (MTHFC), EC 3.5.4.9
   H2O + 5,10-Methenyltetrahydrofolate <-> 10-Formyltetrahydrofolate + H+  (cytosol)
   Genes: SPAR50_RS09165 or (SPAR50_RS07220 and SPAR50_RS07220)

11. dihydropteroate synthase (FOLD3), EC 2.5.1.15
   2-Amino-4-hydroxy-6-hydroxymethyl-7,8-dihydropteridine diphosphate + 4-Aminobenzoate -> Dihydropteroate + Diphosphate  (cytosol)
   Genes: 760791.3.285.peg

12. Meso-diaminopimelate D-dehydrogenase (DAPMDH), EC 1.4.1.16
   meso-2,6-Diaminoheptanedioate + H2O + NADP+ <-> H+ + L-2-Amino-6-oxopimelate + NADPH + Ammonium  (cytosol)
   Genes: 760791.3.1969.peg

13. Dihydroneopterin triphosphate pyrophosphatase (DNTPPA), EC 3.6.1.-
   7,8-dihydroneopterin 3-triphosphate(4-) + H2O -> Dihydroneopterin monophosphate + H+ + Diphosphate  (cytosol)

14. Dihydroneopterin monophosphate dephosphorylase (DNMPPA), EC 3.6.1.-
   Dihydroneopterin monophosphate + H2O -> Dihydroneopterin + phosphate  (cytosol)

15. dihydroneopterin aldolase (DHNPA), EC 4.1.2.25
   Dihydroneopterin -> 2-Amino-4-hydroxy-6-hydroxymethyl-7,8-dihydropteridine + glycolaldehyde  (cytosol)
   Genes: 760791.3.288_7.peg

16. 2-amino-4-hydroxy-6-hydroxymethyldihydropteridine diphosphokinase (HPPK), EC 2.7.6.3
   2-Amino-4-hydroxy-6-hydroxymethyl-7,8-dihydropteridine + ATP -> 2-Amino-4-hydroxy-6-hydroxymethyl-7,8-dihydropteridine diphosphate + AMP + H+  (cytosol)
   Genes: 760791.3.288_7.peg

17. 5-Formethyltetrahydrofolate Cyclo-Ligase (FTHFCL), EC 6.3.3.2
   5-formyltetrahydrofolate(2-) + ATP -> ADP + 5,10-Methenyltetrahydrofolate + phosphate  (cytosol)
   Genes: SPAR50_RS13560

18. Methylenetetrahydrofolate Dehydrogenase (NADP) (MTHFD), EC 1.5.1.5
   5,10-Methylenetetrahydrofolate + NADP+ <-> 5,10-Methenyltetrahydrofolate + NADPH  (cytosol)
   Genes: SPAR50_RS07220 and SPAR50_RS07220

19. methylenetetrahydrofolate reductase NADPH2 (METFR), EC 1.5.1.20
   5-Methyltetrahydrofolate + NADP+ <-> 2 H+ + 5,10-Methylenetetrahydrofolate + NADPH  (cytosol)
   Genes: SPAR50_RS06175

20. GTP 7, 8-8, 9-Dihydrolase (r0120), EC 3.5.4.16
   GTP + H2O -> Formamidopyrimidine nucleoside triphosphate  (cytosol)
   Genes: SPAR50_RS04885

21. Formamidopyrimidine Nucleoside Triphosphate 7, 8-8, 9-Dihydrolase (r0775), EC 3.5.4.16
   Formamidopyrimidine nucleoside triphosphate + H2O -> 2,5-Diaminopyrimidine nucleoside triphosphate + Formate + H+  (cytosol)
   Genes: SPAR50_RS04885

22. GTP 7, 8-8, 9-Dihydrolase (r0777), EC 3.5.4.16
   2,5-Diaminopyrimidine nucleoside triphosphate -> 2,5-Diamino-6-(5-triphosphoryl-3,4-trihydroxy-2-oxopentyl)- amino-4-oxopyrimidine  (cytosol)
   Genes: SPAR50_RS04885

23. 2-Amino-4-Hydroxy-6- (Erythro-1, 2, 3-Trihydroxypropyl) Dihydropteridine Triphosphate 7, 8-8, 9-Dihydrolase (r0708), EC 3.5.4.16
   7,8-dihydroneopterin 3-triphosphate(4-) + H2O -> 2,5-Diamino-6-(5-triphosphoryl-3,4-trihydroxy-2-oxopentyl)- amino-4-oxopyrimidine  (cytosol)
   Genes: SPAR50_RS04885

Genes: 760791.3.645_22.peg, 760791.3.1806_21.peg, 760791.3.1969.peg, SPAR50_RS10900, 760791.3.1581_12.peg, 760791.3.194_11_19.peg, 760791.3.286_11_19.peg, 760791.3.288_7.peg, SPAR50_RS04875, 760791.3.285.peg, SPAR50_RS04415, SPAR50_RS04880, SPAR50_RS13560, SPAR50_RS09165, SPAR50_RS06175, SPAR50_RS07220, SPAR50_RS04885